One subsystem of AGORA2 Klebsiella pneumoniae VAKPC297, a genome-scale metabolic model of Klebsiella pneumoniae VAKPC297, version 2.01: 12 reactions and 13 genes.
Reactions are grouped by the subsystem they have in other AGORA2 strains.

- N-Acetyl-D-galactosaminyl-1,4-beta-N-acetylneuraminyl-2,3-alpha-D- galactosyl-1,4-beta-D-glucosylceramide + H2O <=> N-acetylneuraminate + GA2 in the cytoplasm. N-Acetyl-D-galactosaminyl-(N-acetylneuraminyl)-D-galactosyl-D-glucosylceramide Hydrolase, encoded by HK45_RS15970 or WP_002912825.1 or HK45_RS07255 or WP_004151964.1 or HK45_RS19345.
- beta-D-Galactosyl-1,4-beta-D-glucosylceramide + N-acetylneuraminate <=> alpha-N-acetylneuraminosyl-(2->3)-beta-D-galactosyl-(1->4)-beta-D-glucosylceramide(1-) + H2O in the cytoplasm. (N-Acetylneuraminyl)-D-galactosyl-D-glucosylceramide hydrolase, encoded by WP_004151964.1 or WP_002912825.1 or HK45_RS19345 or HK45_RS07255 or HK45_RS15970.
- beta-D-Galactosyl-1,4-beta-D-glucosylceramide + H2O <=> D-Galactose + D-glucosyl-N-acylsphingosine in the cytoplasm. beta-D-Galactosyl-1,4-beta-D-glucosylceramide galactohydrolase, encoded by HK45_RS05400 or HK45_RS11270 or WP_002892001.1.
- beta-D-Galactosyl-1,4-beta-D-glucosylceramide + H2O <=> beta D-Galactose + D-glucosyl-N-acylsphingosine in the cytoplasm. beta-D-Galactosyl-1,4-beta-D-glucosylceramide galactohydrolase, encoded by HK45_RS05400 or HK45_RS11270 or WP_002892001.1.
- ceramide 1-phosphate(2-) + H2O => N-acylsphingosine + phosphate in the cytoplasm. Phosphatidate Phosphatase (EC 3.1.3.4), encoded by WP_002911505.1.
- N-acylsphingosine + Phosphatidylcholine => diglyceride + sphingomyelin betaine in the cytoplasm. Sphingomyelin Synthase (Homo Sapiens), encoded by WP_002921035.1.
- H2O + sphingomyelin betaine => choline phosphate(1-) + N-acylsphingosine + H+ in the cytoplasm. Sphingomyelin Phosphodiesterase (EC 3.1.4.12), encoded by HK45_RS09470 or WP_002886704.1.
- Phosphodimethylethanolamine + S-Adenosyl-L-methionine <=> S-Adenosyl-L-homocysteine + choline phosphate(1-) in the cytoplasm. S-Adenosyl-L-Methionine:Phosphodimethylethanolamine N-Methyltransferase (EC 2.1.1.103), encoded by WP_004150429.1.
- N-methylethanolaminium phosphate(1-) + S-Adenosyl-L-methionine <=> Phosphodimethylethanolamine + S-Adenosyl-L-homocysteine + 2 H+ in the cytoplasm. S-Adenosyl-L-Methionine:Methylethanolamine Phosphate N-Methyltransferase (EC 2.1.1.103), encoded by WP_004150429.1.
- H2O + sphingosine 1-phosphate(1-) => phosphate + sphingosine(1+) in the cytoplasm. Phosphatidate Phosphatase (EC 3.1.3.4), encoded by WP_002911505.1.
- N-acetylneuraminosyl-D-galactosyl-N-acetyl-D-galactosaminyl-(N-acetylneuraminosyl)-D-galactosyl-D-glucosylceramide dianion + H2O => N-acetylneuraminate + ganglioside GM1 in the cytoplasm. Sialidase, Cytosol (Neu2), encoded by WP_004151964.1 or WP_002912825.1 or HK45_RS07255 or HK45_RS19345 or HK45_RS15970.
- H2O + (2S,3R)-2-azaniumyl-3-hydroxyoctadecyl phosphate => phosphate + sphinganine(1+) in the cytoplasm. 3-Sn-Phosphatidate Phosphohydrolase Sphingolipid Metabolism (EC 3.1.3.4), encoded by WP_002911505.1.

Subsystem: Sphingolipid metabolism